Pantothenate and CoA biosynthesis in Eggerthella lenta (strain ATCC 25559 / DSM 2243 / JCM 9979 / NCTC 11813 / VPI 0255)
Subsystem of Path2Models BMID000000140878, a genome-scale metabolic model of Eggerthella lenta (strain ATCC 25559 / DSM 2243 / JCM 9979 / NCTC 11813 / VPI 0255). It holds 23 reactions and 32 genes.
The model assigns no subsystems; reactions are grouped by the KEGG pathway of their KEGG reaction, so a group may be only a fragment of its pathway. Arrows are two-way because the pipeline did not curate directions.

1. pyruvate:pyruvate acetaldehydetransferase (decarboxylating) (MNXR392_i), EC 2.2.1.6, 4.1.3.18
   H(+) + 2 pyruvate ⇌ CO(2) + 2-acetyllactate  (intracellular)
   Genes: Elen_1876 or Elen_1877 or MetaCyc_GHWY_1905_MONOMER or MetaCyc_GHWY_1906_MONOMER

2. 2,3-Dihydroxy-3-methylbutanoate:NADP+ oxidoreductase (isomerizing) (MNXR3145_i), EC 1.1.1.86
   H(+) + 2-acetyllactate + NADPH ⇌ NADP(+) + 2,3-dihydroxy-3-methylbutanoate  (intracellular)
   Genes: Elen_1875 or MetaCyc_GHWY_1904_MONOMER

3. 2,3-Dihydroxy-3-methylbutanoate hydro-lyase (MNXR1535_i), EC 4.2.1.9
   2,3-dihydroxy-3-methylbutanoate ⇌ H2O + 3-methyl-2-oxobutanoate  (intracellular)
   Genes: Elen_1878 or MetaCyc_GHWY_1907_MONOMER

4. L-Valine:2-oxoglutarate aminotransferase (MNXR32586_i), EC 2.6.1.42, 2.6.1.6
   3-methyl-2-oxobutanoate + L-glutamate ⇌ L-valine zwitterion + 2-oxoglutarate  (intracellular)
   Genes: Elen_0379 or Elen_1468 or MetaCyc_GHWY_388_MONOMER

5. 5,10-Methylenetetrahydrofolate:3-methyl-2-oxobutanoate hydroxymethyltransferase (MNXR3626_i), EC 2.1.2.11
   (6R)-5,10-methylenetetrahydrofolate + H2O + 3-methyl-2-oxobutanoate ⇌ (6S)-5,6,7,8-tetrahydrofolate + 2-dehydropantoate  (intracellular)
   Genes: Elen_3015 or MetaCyc_GHWY_3074_MONOMER

6. (R)-Pantoate:NADP+ 2-oxidoreductase (MNXR1788_i), EC 1.1.1.169
   H(+) + NADPH + 2-dehydropantoate ⇌ NADP(+) + (R)-pantoate  (intracellular)

7. 5,6-Dihydrouracil:NADP+ oxidoreductase (MNXR1810_i), EC 1.3.1.1, 1.3.1.2
   H(+) + uracil + NADPH ⇌ NADP(+) + 5,6-dihydrouracil  (intracellular)

8. 5,6-Dihydrouracil amidohydrolase (MNXR1580_i), EC 3.5.2.2
   H2O + 5,6-dihydrouracil ⇌ H(+) + N-carbamoyl-beta-alaninate  (intracellular)
   Genes: MetaCyc_GHWY_667_MONOMER or MetaCyc_GHWY_3124_MONOMER

9. N-Carbamoyl-beta-alanine amidohydrolase (MNXR5290_i), EC 3.5.1.6
   2 H(+) + H2O + N-carbamoyl-beta-alaninate ⇌ CO(2) + beta-alanine zwitterion + NH4(+)  (intracellular)
   Genes: MetaCyc_GHWY_3123_MONOMER

10. (R)-Pantoate:beta-alanine ligase (AMP-forming) (MNXR4088_i), EC 6.3.2.1
   H(+) + diphosphate(3-) + AMP + (R)-pantothenate ⇌ beta-alanine zwitterion + ATP + (R)-pantoate  (intracellular)
   Genes: Elen_3014 or MetaCyc_GHWY_3073_MONOMER

11. L-aspartate 1-carboxy-lyase (beta-alanine-forming) (MNXR855_i), EC 4.1.1.11, 4.1.1.15
   H(+) + L-aspartate(1-) ⇌ CO(2) + beta-alanine zwitterion  (intracellular)
   Genes: Elen_0149 or Elen_3013 or MetaCyc_GHWY_3072_MONOMER

12. Pantothenate amidohydrolase (MNXR6078_i), EC 3.5.1.22
   H2O + (R)-pantothenate ⇌ beta-alanine zwitterion + (R)-pantoate  (intracellular)
   Genes: Elen_3014

13. N-[(R)-4'-Phosphopantothenoyl]-L-cysteine carboxy-lyase (MNXR4382_i), EC 4.1.1.36
   H(+) + N-[(R)-4-phosphonatopantothenoyl]-L-cysteinate ⇌ CO(2) + D-pantetheine 4'-phosphate  (intracellular)
   Genes: Elen_1562 or MetaCyc_GHWY_1585_MONOMER

14. ATP:pantothenate 4'-phosphotransferase (MNXR5843_i), EC 2.7.1.33, 2.7.1.34
   H(+) + D-pantetheine 4'-phosphate + ADP ⇌ pantetheine + ATP  (intracellular)
   Genes: Elen_1724 or Elen_2865

15. ATP:pantetheine-4'-phosphate adenylyltransferase (MNXR4514_i), EC 2.7.7.3
   H(+) + ATP + D-pantetheine 4'-phosphate ⇌ diphosphate(3-) + 3'-dephospho-CoA(2-)  (intracellular)
   Genes: Elen_1356 or MetaCyc_GHWY_1379_MONOMER

16. ATP:dephospho-CoA 3'-phosphotransferase (MNXR1772_i), EC 2.7.1.24
   H(+) + CoA + ADP ⇌ ATP + 3'-dephospho-CoA(2-)  (intracellular)
   Genes: Elen_2519 or MetaCyc_GHWY_2568_MONOMER

17. Dephospho-CoA nucleotidohydrolase (MNXR1773_i), EC 3.6.1.9
   H2O + 3'-dephospho-CoA(2-) ⇌ 2 H(+) + AMP + D-pantetheine 4'-phosphate  (intracellular)
   Genes: Elen_1356

18. [Acyl-carrier-protein] 4'-pantetheine-phosphohydrolase (MNXR35616_i), EC 3.1.4.14
   H2O + holo-[acyl-carrier protein] ⇌ apo-[acyl-carrier protein] + D-pantetheine 4'-phosphate  (intracellular)

19. CoA:apo-[acyl-carrier-protein] pantetheinephosphotransferase (MNXR35618_i), EC 2.7.8.-, 2.7.8.7
   CoA + apo-[acyl-carrier protein] ⇌ adenosine 3',5'-bisphosphate + holo-[acyl-carrier protein]  (intracellular)
   Genes: Elen_2209 or MetaCyc_GHWY_2256_MONOMER

20. (R)-4'-Phosphopantothenate:L-cysteine ligase (MNXR4401_i), EC 6.3.2.5
   H(+) + diphosphate(3-) + AMP + N-[(R)-4-phosphonatopantothenoyl]-L-cysteinate ⇌ ATP + (R)-4'-phosphopantothenate + L-cysteine zwitterion  (intracellular)
   Genes: Elen_1562

21. (R)-4'-Phosphopantothenate:L-cysteine ligase (MNXR4400_i), EC 6.3.2.5
   (R)-4'-phosphopantothenate + L-cysteine zwitterion + CTP(3-) ⇌ H(+) + diphosphate(3-) + CMP + N-[(R)-4-phosphonatopantothenoyl]-L-cysteinate  (intracellular)
   Genes: Elen_1562 or MetaCyc_GHWY_1585_MONOMER

22. ATP:pantothenate 4'-phosphotransferase (MNXR15661_i), EC 2.7.1.33
   H(+) + N-[(R)-4-phosphonatopantothenoyl]-L-cysteinate + ADP ⇌ ATP + N-[(R)-pantothenoyl]-L-cysteinate  (intracellular)
   Genes: Elen_1724 or Elen_2865

23. ATP:pantothenate 4'-phosphotransferase (MNXR4362_i), EC 2.7.1.33
   H(+) + (R)-4'-phosphopantothenate + ADP ⇌ ATP + (R)-pantothenate  (intracellular)
   Genes: Elen_1724 or Elen_2865 or MetaCyc_GHWY_1748_MONOMER